# Biosynthesis of cofactors - Xanthomonas albilineans
KEGG pathway xal01240
Organism: Xanthomonas albilineans (Prokaryotes > Bacteria > other Gammaproteobacteria > Xanthomonas)
Projected from a reference pathway through KEGG orthologs, so not all of it need apply to this organism.
Class: Pathway map

Heme biosynthesis, plants and bacteria, glutamate => heme (module M00121, complete in this genome):
(1) L-Glutamate => L-Glutamyl-tRNA(Glu). tRNA(Glu) + L-Glutamate + ATP <=> L-Glutamyl-tRNA(Glu) + Diphosphate + AMP (R05578, EC 6.1.1.17). Catalysed by glutamyl-tRNA synthetase: gltX (XALC_2062).
(2) L-Glutamyl-tRNA(Glu) => (S)-4-Amino-5-oxopentanoate. L-Glutamyl-tRNA(Glu) + NADPH + H+ <=> (S)-4-Amino-5-oxopentanoate + tRNA(Glu) + NADP+ (R04109, EC 1.2.1.70). Catalysed by glutamyl-tRNA reductase: hemA (XALC_0487).
(3) (S)-4-Amino-5-oxopentanoate => 5-Aminolevulinate. 5-Aminolevulinate <=> (S)-4-Amino-5-oxopentanoate (R02272, EC 5.4.3.8). Catalysed by glutamate-1-semialdehyde 2,1-aminomutase: hemL (XALC_0777).
(4) 5-Aminolevulinate => Porphobilinogen. 2 5-Aminolevulinate <=> Porphobilinogen + 2 H2O (R00036, EC 4.2.1.24). Catalysed by porphobilinogen synthase: hemB (XALC_2997).
(5) Porphobilinogen => Hydroxymethylbilane. 4 Porphobilinogen + H2O <=> Hydroxymethylbilane + 4 Ammonia (R00084, EC 2.5.1.61). Catalysed by hydroxymethylbilane synthase: hemC (XALC_2586).
(6) Hydroxymethylbilane => Uroporphyrinogen III. Hydroxymethylbilane <=> Uroporphyrinogen III + H2O (R03165, EC 4.2.1.75). Catalysed by uroporphyrinogen-III synthase: XALC_3083.
(7) Uroporphyrinogen III => Coproporphyrinogen III. Uroporphyrinogen III <=> Coproporphyrinogen III + 4 CO2 (R03197, EC 4.1.1.37). Catalysed by uroporphyrinogen decarboxylase: XALC_2171.
(8) Coproporphyrinogen III => Protoporphyrinogen IX. Coproporphyrinogen III + Oxygen <=> Protoporphyrinogen IX + 2 CO2 + 2 H2O (R03220, EC 1.3.3.3). Catalysed by coproporphyrinogen III oxidase: hemF (XALC_0120).
(9) Protoporphyrinogen IX => Protoporphyrin. Protoporphyrinogen IX + 3 Acceptor <=> Protoporphyrin + 3 Reduced acceptor (R12605, EC 1.3.99.-). Catalysed by protoporphyrinogen IX oxidase: XALC_2042.
(10) Protoporphyrin => Heme. Protoporphyrin + Fe2+ <=> Heme + 2 H+ (R00310, EC 4.98.1.1). Catalysed by protoporphyrin/coproporphyrin ferrochelatase: hemH (XALC_0069).

Riboflavin biosynthesis, plants and bacteria, GTP => riboflavin/FMN/FAD (module M00125, complete in this genome):
(1) GTP => 2,5-Diamino-6-(5-phospho-D-ribosylamino)pyrimidin-4(3H)-one. GTP + 4 H2O <=> Formate + 2,5-Diamino-6-(5-phospho-D-ribosylamino)pyrimidin-4(3H)-one + 2 Orthophosphate (R00425, EC 3.5.4.25). Catalysed by GTP cyclohydrolase II: RibA (XALC_2850); 3,4-dihydroxy 2-butanone 4-phosphate synthase / GTP cyclohydrolase II: RibB (XALC_2838).
(2) 2,5-Diamino-6-(5-phospho-D-ribosylamino)pyrimidin-4(3H)-one => 5-Amino-6-(5'-phosphoribosylamino)uracil. 2,5-Diamino-6-(5-phospho-D-ribosylamino)pyrimidin-4(3H)-one + H2O <=> 5-Amino-6-(5'-phosphoribosylamino)uracil + Ammonia (R03459, EC 3.5.4.26). Catalysed by diaminohydroxyphosphoribosylaminopyrimidine deaminase / 5-amino-6-(5-phosphoribosylamino)uracil reductase: ribD (XALC_2840).
(3) 5-Amino-6-(5'-phosphoribosylamino)uracil => 5-Amino-6-(5'-phospho-D-ribitylamino)uracil. 5-Amino-6-(5'-phospho-D-ribitylamino)uracil + NADP+ <=> 5-Amino-6-(5'-phosphoribosylamino)uracil + NADPH + H+ (R03458, EC 1.1.1.193). Catalysed by diaminohydroxyphosphoribosylaminopyrimidine deaminase / 5-amino-6-(5-phosphoribosylamino)uracil reductase: ribD.
(4) 5-Amino-6-(5'-phospho-D-ribitylamino)uracil => 5-Amino-6-(1-D-ribitylamino)uracil. 5-Amino-6-(5'-phospho-D-ribitylamino)uracil + H2O <=> 5-Amino-6-(1-D-ribitylamino)uracil + Orthophosphate (R07280, EC 3.1.3.104). Catalysed by FMN hydrolase / 5-amino-6-(5-phospho-D-ribitylamino)uracil phosphatase: XALC_0429.
(5) New starting compound: D-Ribulose 5-phosphate => L-3,4-Dihydroxybutan-2-one 4-phosphate. D-Ribulose 5-phosphate <=> L-3,4-Dihydroxybutan-2-one 4-phosphate + Formate (R07281, EC 4.1.99.12). Catalysed by 3,4-dihydroxy 2-butanone 4-phosphate synthase / GTP cyclohydrolase II: RibB.
(6) 5-Amino-6-(1-D-ribitylamino)uracil + L-3,4-Dihydroxybutan-2-one 4-phosphate => 6,7-Dimethyl-8-(D-ribityl)lumazine. 5-Amino-6-(1-D-ribitylamino)uracil + L-3,4-Dihydroxybutan-2-one 4-phosphate <=> 6,7-Dimethyl-8-(D-ribityl)lumazine + 2 H2O + Orthophosphate (R04457, EC 2.5.1.78). Catalysed by 6,7-dimethyl-8-ribityllumazine synthase: RibH (XALC_2837).
(7) 6,7-Dimethyl-8-(D-ribityl)lumazine => Riboflavin. 2 6,7-Dimethyl-8-(D-ribityl)lumazine <=> Riboflavin + 5-Amino-6-(1-D-ribitylamino)uracil (R00066, EC 2.5.1.9). Catalysed by riboflavin synthase: RibC (XALC_2839).
(8) Riboflavin => FMN. ATP + Riboflavin <=> ADP + FMN (R00549, EC 2.7.1.26). Catalysed by riboflavin kinase / FMN adenylyltransferase: ribF (XALC_0921).
(9) FMN => FAD. ATP + FMN <=> Diphosphate + FAD (R00161, EC 2.7.7.2). Catalysed by riboflavin kinase / FMN adenylyltransferase: ribF.

Tetrahydrofolate biosynthesis, GTP => THF (module M00126, complete in this genome):
(1) GTP => Formamidopyrimidine nucleoside triphosphate. GTP + H2O <=> Formamidopyrimidine nucleoside triphosphate (R00428, EC 3.5.4.16). Catalysed by GTP cyclohydrolase IA: folE (XALC_3129); GTP cyclohydrolase IB: XALC_1200.
(2) Formamidopyrimidine nucleoside triphosphate => 2,5-Diaminopyrimidine nucleoside triphosphate. Formamidopyrimidine nucleoside triphosphate + H2O <=> 2,5-Diaminopyrimidine nucleoside triphosphate + Formate (R05046, EC 3.5.4.16). Catalysed by GTP cyclohydrolase IA: folE; GTP cyclohydrolase IB: XALC_1200.
(3) 2,5-Diaminopyrimidine nucleoside triphosphate <=> 2,5-Diamino-6-(5'-triphosphoryl-3',4'-trihydroxy-2'-oxopentyl)-amino-4-oxopyrimidine (R05048, EC 3.5.4.16). Catalysed by GTP cyclohydrolase IA: folE; GTP cyclohydrolase IB: XALC_1200.
(4) 2,5-Diamino-6-(5'-triphosphoryl-3',4'-trihydroxy-2'-oxopentyl)-amino-4-oxopyrimidine => 7,8-Dihydroneopterin 3'-triphosphate. 7,8-Dihydroneopterin 3'-triphosphate + H2O <=> 2,5-Diamino-6-(5'-triphosphoryl-3',4'-trihydroxy-2'-oxopentyl)-amino-4-oxopyrimidine (R04639, EC 3.5.4.16). Catalysed by GTP cyclohydrolase IA: folE; GTP cyclohydrolase IB: XALC_1200.
(5) 7,8-Dihydroneopterin 3'-triphosphate => Dihydroneopterin phosphate. Reaction R04638. No gene is listed for this step.
(6) Dihydroneopterin phosphate => 7,8-Dihydroneopterin. Reaction R04621. No gene is listed for this step.
* Alternative to steps 5-6: 7,8-Dihydroneopterin 3'-triphosphate => 7,8-Dihydroneopterin. 7,8-Dihydroneopterin 3'-triphosphate + 3 H2O <=> 7,8-Dihydroneopterin + 3 Orthophosphate (R04620, EC 3.1.3.1). Catalysed by alkaline phosphatase D: phoD (XALC_0102).
(7) 7,8-Dihydroneopterin => 6-(Hydroxymethyl)-7,8-dihydropterin. 7,8-Dihydroneopterin <=> Glycolaldehyde + 6-(Hydroxymethyl)-7,8-dihydropterin (R03504, EC 4.1.2.25). Catalysed by 7,8-dihydroneopterin aldolase/epimerase/oxygenase: folB (XALC_0418).
(8) 6-(Hydroxymethyl)-7,8-dihydropterin => 6-Hydroxymethyl-7,8-dihydropterin diphosphate. ATP + 6-(Hydroxymethyl)-7,8-dihydropterin <=> AMP + 6-Hydroxymethyl-7,8-dihydropterin diphosphate (R03503, EC 2.7.6.3). Catalysed by 2-amino-4-hydroxy-6-hydroxymethyldihydropteridine diphosphokinase: folK (XALC_0832), folK (XALC_1204).
(9) From the product of step 7: 6-(Hydroxymethyl)-7,8-dihydropterin => Dihydropteroate. 6-(Hydroxymethyl)-7,8-dihydropterin + 4-Aminobenzoate <=> Dihydropteroate + H2O (R03066, EC 2.5.1.15). Catalysed by dihydropteroate synthase: folP (XALC_1165).
(10) From the product of step 8: 6-Hydroxymethyl-7,8-dihydropterin diphosphate => Dihydropteroate. 6-Hydroxymethyl-7,8-dihydropterin diphosphate + 4-Aminobenzoate <=> Diphosphate + Dihydropteroate (R03067, EC 2.5.1.15). Catalysed by dihydropteroate synthase: folP.
(11) Dihydropteroate => Dihydrofolate. ATP + Dihydropteroate + L-Glutamate <=> ADP + Orthophosphate + Dihydrofolate (R02237, EC 6.3.2.12, 6.3.2.17). Catalysed by dihydrofolate synthase / folylpolyglutamate synthase: folC (XALC_0564).
(12) Dihydrofolate <=> Tetrahydrofolate. Tetrahydrofolate + NAD+ <=> Dihydrofolate + NADH + H+ (R00936, EC 1.5.1.3). Catalysed by dihydrofolate reductase: XALC_2767. Alternatively: Tetrahydrofolate + NADP+ <=> Dihydrofolate + NADPH + H+ (R00939, EC 1.5.1.3). Catalysed by dihydrofolate reductase: XALC_2767.

Pyrimidine ribonucleotide biosynthesis, UMP => UDP/UTP,CDP/CTP (module M00052, complete in this genome):
(1) UMP <=> UDP. ATP + UMP <=> ADP + UDP (R00158, EC 2.7.4.22). Catalysed by uridylate kinase: pyrH (XALC_2028).
(2) UDP <=> UTP. ATP + UDP <=> ADP + UTP (R00156, EC 2.7.4.6). Catalysed by nucleoside-diphosphate kinase: ndk (XALC_1592).
(3) UTP => CTP. ATP + UTP + Ammonia <=> ADP + Orthophosphate + CTP (R00571, EC 6.3.4.2). Catalysed by CTP synthase: pyrG (XALC_1149). Alternatively: ATP + UTP + L-Glutamine + H2O <=> ADP + Orthophosphate + CTP + L-Glutamate (R00573, EC 6.3.4.2). Catalysed by CTP synthase: pyrG.
(4) CTP <=> CDP. ATP + CDP <=> ADP + CTP (R00570, EC 2.7.4.6). Catalysed by nucleoside-diphosphate kinase: ndk.

Pantothenate biosynthesis, valine/L-aspartate => pantothenate (module M00119, complete in this genome):
(1) L-Valine <=> 3-Methyl-2-oxobutanoic acid. L-Valine + 2-Oxoglutarate <=> 3-Methyl-2-oxobutanoic acid + L-Glutamate (R01214, EC 2.6.1.42). Catalysed by branched-chain amino acid aminotransferase: XALC_0476.
(2) 3-Methyl-2-oxobutanoic acid => 2-Dehydropantoate. 5,10-Methylenetetrahydrofolate + 3-Methyl-2-oxobutanoic acid + H2O <=> Tetrahydrofolate + 2-Dehydropantoate (R01226, EC 2.1.2.11). Catalysed by 3-methyl-2-oxobutanoate hydroxymethyltransferase: panB (XALC_1205).
(3) 2-Dehydropantoate => (R)-Pantoate. (R)-Pantoate + NADP+ <=> 2-Dehydropantoate + NADPH + H+ (R02472, EC 1.1.1.169). Catalysed by 2-dehydropantoate 2-reductase: panE (XALC_3010).
(4) New starting compound: L-Aspartate => beta-Alanine. L-Aspartate <=> beta-Alanine + CO2 (R00489, EC 4.1.1.11). Catalysed by aspartate 1-decarboxylase: panD (XALC_1207).
(5) (R)-Pantoate + beta-Alanine => Pantothenate. ATP + (R)-Pantoate + beta-Alanine <=> AMP + Diphosphate + Pantothenate (R02473, EC 6.3.2.1). Catalysed by pantoate--beta-alanine ligase: panC (XALC_1206).

Coenzyme A biosynthesis, pantothenate => CoA (module M00120, complete in this genome):
(1) Pantothenate => D-4'-Phosphopantothenate. ATP + Pantothenate <=> ADP + D-4'-Phosphopantothenate (R03018, EC 2.7.1.33). Catalysed by type III pantothenate kinase: XALC_0252.
(2) D-4'-Phosphopantothenate => (R)-4'-Phosphopantothenoyl-L-cysteine. CTP + D-4'-Phosphopantothenate + L-Cysteine <=> CMP + Diphosphate + (R)-4'-Phosphopantothenoyl-L-cysteine (R04231, EC 6.3.2.5). Catalysed by phosphopantothenoylcysteine decarboxylase / phosphopantothenate---cysteine ligase: coaBC (XALC_0373).
(3) (R)-4'-Phosphopantothenoyl-L-cysteine => Pantetheine 4'-phosphate. (R)-4'-Phosphopantothenoyl-L-cysteine <=> Pantetheine 4'-phosphate + CO2 (R03269, EC 4.1.1.36). Catalysed by phosphopantothenoylcysteine decarboxylase / phosphopantothenate---cysteine ligase: coaBC.
(4) Pantetheine 4'-phosphate => Dephospho-CoA. ATP + Pantetheine 4'-phosphate <=> Diphosphate + Dephospho-CoA (R03035, EC 2.7.7.3). Catalysed by pantetheine-phosphate adenylyltransferase: coaD (XALC_1943).
(5) Dephospho-CoA => CoA. ATP + Dephospho-CoA <=> ADP + CoA (R00130, EC 2.7.1.24). Catalysed by dephospho-CoA kinase: coaE (XALC_0663).

Biotin biosynthesis, pimeloyl-ACP/CoA => biotin (module M00123, complete in this genome):
(1) Pimeloyl-[acyl-carrier protein] => 8-Amino-7-oxononanoate. Pimeloyl-[acyl-carrier protein] + L-Alanine <=> 8-Amino-7-oxononanoate + Acyl-carrier protein + CO2 (R10124, EC 2.3.1.47). Catalysed by 8-amino-7-oxononanoate synthase: bioF (XALC_0353).
(2) New starting compound: Pimeloyl-CoA => 8-Amino-7-oxononanoate. Pimeloyl-CoA + L-Alanine <=> 8-Amino-7-oxononanoate + CoA + CO2 (R03210, EC 2.3.1.47). Catalysed by 8-amino-7-oxononanoate synthase: bioF.
(3) 8-Amino-7-oxononanoate => 7,8-Diaminononanoate. S-Adenosyl-L-methionine + 8-Amino-7-oxononanoate <=> S-Adenosyl-4-methylthio-2-oxobutanoate + 7,8-Diaminononanoate (R03231, EC 2.6.1.62). Catalysed by adenosylmethionine---8-amino-7-oxononanoate aminotransferase: XALC_2212.
(4) 7,8-Diaminononanoate => Dethiobiotin. ATP + 7,8-Diaminononanoate + CO2 <=> ADP + Orthophosphate + Dethiobiotin (R03182, EC 6.3.3.3). Catalysed by dethiobiotin synthetase: bioD (XALC_2723).
(5) Dethiobiotin => Biotin. Dethiobiotin + Sulfur donor + 2 S-Adenosyl-L-methionine + 2 e- + 2 H+ <=> Biotin + 2 L-Methionine + 2 5'-Deoxyadenosine (R01078, EC 2.8.1.6). Catalysed by biotin synthase: bioB (XALC_0354).

Molybdenum cofactor biosynthesis, GTP => molybdenum cofactor (module M00880, complete in this genome):
(1) GTP => (8S)-3',8-Cyclo-7,8-dihydroguanosine 5'-triphosphate. GTP + S-Adenosyl-L-methionine + Reduced acceptor <=> (8S)-3',8-Cyclo-7,8-dihydroguanosine 5'-triphosphate + 5'-Deoxyadenosine + L-Methionine + Acceptor (R09394, EC 4.1.99.22). Catalysed by GTP 3',8-cyclase: moaA (XALC_0606).
(2) (8S)-3',8-Cyclo-7,8-dihydroguanosine 5'-triphosphate => Precursor Z. (8S)-3',8-Cyclo-7,8-dihydroguanosine 5'-triphosphate + H2O <=> Precursor Z + Diphosphate (R11372, EC 4.6.1.17). Catalysed by cyclic pyranopterin monophosphate synthase: moaC (XALC_0608).
(3) Precursor Z => Molybdopterin. Precursor Z + 2 Thiocarboxy-[sulfur-carrier protein] <=> Molybdopterin + 2 Sulfur-carrier protein (R09395, EC 2.8.1.12). Catalysed by molybdopterin synthase catalytic subunit: moaE (XALC_0610).
(4) Molybdopterin => Adenylated molybdopterin. ATP + Molybdopterin <=> Diphosphate + Adenylated molybdopterin (R09726, EC 2.7.7.75). Catalysed by molybdopterin adenylyltransferase: moaB (XALC_0483).
(5) Adenylated molybdopterin => Molybdoenzyme molybdenum cofactor. Adenylated molybdopterin + Molybdate <=> Molybdoenzyme molybdenum cofactor + AMP + H2O (R09735, EC 2.10.1.1). Catalysed by molybdopterin molybdotransferase: moeA (XALC_1584).

Adenine ribonucleotide biosynthesis, IMP => ADP,ATP (module M00049, complete in this genome):
(1) IMP => N6-(1,2-Dicarboxyethyl)-AMP. GTP + IMP + L-Aspartate <=> GDP + Orthophosphate + N6-(1,2-Dicarboxyethyl)-AMP (R01135, EC 6.3.4.4). Catalysed by adenylosuccinate synthase: purA (XALC_0657).
(2) N6-(1,2-Dicarboxyethyl)-AMP => AMP. N6-(1,2-Dicarboxyethyl)-AMP <=> Fumarate + AMP (R01083, EC 4.3.2.2). Catalysed by adenylosuccinate lyase: purB (XALC_1665).
(3) AMP => ADP. ATP + AMP <=> 2 ADP (R00127, EC 2.7.4.3). Catalysed by adenylate kinase: adk (XALC_0768).
(4) ADP => ATP. ATP + NDP <=> ADP + Nucleoside triphosphate (R00331, EC 2.7.4.6). Catalysed by nucleoside-diphosphate kinase: ndk.

Lipoic acid biosynthesis, plants and bacteria, octanoyl-ACP => dihydrolipoyl-E2/H (module M00881, complete in this genome):
(1) Octanoyl-[acp] => [Lipoyl-carrier protein E2]-N6-octanoyl-L-lysine. Octanoyl-[acp] + Lipoyl-carrier protein E2 <=> [Lipoyl-carrier protein E2]-N6-octanoyl-L-lysine + Acyl-carrier protein (R12427, EC 2.3.1.181). Catalysed by lipoyl(octanoyl) transferase: lipB (XALC_0816).
(2) [Lipoyl-carrier protein E2]-N6-octanoyl-L-lysine => Enzyme N6-(dihydrolipoyl)lysine. [Lipoyl-carrier protein E2]-N6-octanoyl-L-lysine + [Fe-S] cluster scaffold protein carrying a [4Fe-4S]2+ cluster + 2 S-Adenosyl-L-methionine + 2 Reduced [2Fe-2S] ferredoxin + 8 H+ <=> Enzyme N6-(dihydrolipoyl)lysine + [Fe-S] cluster scaffold protein + 2 Hydrogen sulfide + 4 Fe2+ + 2 L-Methionine + 2 5'-Deoxyadenosine + 2 Oxidized [2Fe-2S] ferredoxin (R12423, EC 2.8.1.8). Catalysed by lipoyl synthase: lipA (XALC_0817).
(3) From the substrate of step 1: Octanoyl-[acp] => [Glycine cleavage system H]-N6-octanoyl-L-lysine. Octanoyl-[acp] + Glycine cleavage system H <=> [Glycine cleavage system H]-N6-octanoyl-L-lysine + Acyl-carrier protein (R12428, EC 2.3.1.181). Catalysed by lipoyl(octanoyl) transferase: lipB.
(4) [Glycine cleavage system H]-N6-octanoyl-L-lysine => Dihydrolipoylprotein. [Glycine cleavage system H]-N6-octanoyl-L-lysine + [Fe-S] cluster scaffold protein carrying a [4Fe-4S]2+ cluster + 2 S-Adenosyl-L-methionine + 2 Reduced [2Fe-2S] ferredoxin + 8 H+ <=> Dihydrolipoylprotein + [Fe-S] cluster scaffold protein + 2 Hydrogen sulfide + 4 Fe2+ + 2 L-Methionine + 2 5'-Deoxyadenosine + 2 Oxidized [2Fe-2S] ferredoxin (R12424, EC 2.8.1.8). Catalysed by lipoyl synthase: lipA.

Glutathione biosynthesis, glutamate => glutathione (module M00118, complete in this genome):
(1) L-Glutamate => gamma-L-Glutamyl-L-cysteine. ATP + L-Glutamate + L-Cysteine <=> ADP + Orthophosphate + gamma-L-Glutamyl-L-cysteine (R00894, EC 6.3.2.2). Catalysed by glutamate---cysteine ligase: XALC_0856.
(2) gamma-L-Glutamyl-L-cysteine => Glutathione. ATP + gamma-L-Glutamyl-L-cysteine + Glycine <=> ADP + Orthophosphate + Glutathione (R00497, EC 6.3.2.3). Catalysed by glutathione synthase: RimK (XALC_2243).

Pimeloyl-ACP biosynthesis, BioC-BioH pathway, malonyl-ACP => pimeloyl-ACP (module M00572, partly present):
(1) Malonyl-[acyl-carrier protein] => Malonyl-[acp] methyl ester. S-Adenosyl-L-methionine + Malonyl-[acyl-carrier protein] <=> S-Adenosyl-L-homocysteine + Malonyl-[acp] methyl ester (R09543, EC 2.1.1.197). Catalysed by malonyl-CoA O-methyltransferase: bioC (XALC_0350).
(2) Malonyl-[acp] methyl ester => 3-Ketoglutaryl-[acp] methyl ester. Malonyl-[acp] methyl ester + Malonyl-[acyl-carrier protein] <=> 3-Ketoglutaryl-[acp] methyl ester + CO2 + Acyl-carrier protein (R10115, EC 2.3.1.179, 2.3.1.41). Catalysed by 3-oxoacyl-[acyl-carrier-protein] synthase I: fabF (XALC_0142); 3-oxoacyl-[acyl-carrier-protein] synthase II: fabF (XALC_0628).
(3) 3-Ketoglutaryl-[acp] methyl ester => 3-Hydroxyglutaryl-[acp] methyl ester. 3-Ketoglutaryl-[acp] methyl ester + NADPH + H+ <=> 3-Hydroxyglutaryl-[acp] methyl ester + NADP+ (R10116, EC 1.1.1.100). Catalysed by 3-oxoacyl-[acyl-carrier protein] reductase: XALC_0137, XALC_0351, fabG (XALC_0626).
(4) 3-Hydroxyglutaryl-[acp] methyl ester => Enoylglutaryl-[acp] methyl ester. 3-Hydroxyglutaryl-[acp] methyl ester <=> Enoylglutaryl-[acp] methyl ester + H2O (R10117, EC 4.2.1.59). Catalysed by 3-hydroxyacyl-[acyl-carrier-protein] dehydratase: fabZ (XALC_2036).
(5) Enoylglutaryl-[acp] methyl ester => Glutaryl-[acp] methyl ester. Reaction R10118. No gene is listed for this step.
(6) Glutaryl-[acp] methyl ester => 3-Ketopimeloyl-[acp] methyl ester. Glutaryl-[acp] methyl ester + Malonyl-[acyl-carrier protein] <=> 3-Ketopimeloyl-[acp] methyl ester + CO2 + Acyl-carrier protein (R10119, EC 2.3.1.179, 2.3.1.41). Catalysed by 3-oxoacyl-[acyl-carrier-protein] synthase I: fabF; 3-oxoacyl-[acyl-carrier-protein] synthase II: fabF.
(7) 3-Ketopimeloyl-[acp] methyl ester => 3-Hydroxypimeloyl-[acp] methyl ester. 3-Ketopimeloyl-[acp] methyl ester + NADPH + H+ <=> 3-Hydroxypimeloyl-[acp] methyl ester + NADP+ (R10120, EC 1.1.1.100). Catalysed by 3-oxoacyl-[acyl-carrier protein] reductase: XALC_0137, XALC_0351, fabG.
(8) 3-Hydroxypimeloyl-[acp] methyl ester => Enoylpimeloyl-[acp] methyl ester. 3-Hydroxypimeloyl-[acp] methyl ester <=> Enoylpimeloyl-[acp] methyl ester + H2O (R10121, EC 4.2.1.59). Catalysed by 3-hydroxyacyl-[acyl-carrier-protein] dehydratase: fabZ.
(9) Enoylpimeloyl-[acp] methyl ester => Pimeloyl-[acyl-carrier protein] methyl ester. Reaction R10122. No gene is listed for this step.
(10) Pimeloyl-[acyl-carrier protein] methyl ester => Pimeloyl-[acyl-carrier protein]. Pimeloyl-[acyl-carrier protein] methyl ester + H2O <=> Pimeloyl-[acyl-carrier protein] + Methanol (R09725, EC 3.1.1.85). Catalysed by pimeloyl-[acyl-carrier protein] methyl ester esterase: bioH (XALC_0352).

Ubiquinone biosynthesis, prokaryotes, chorismate (+ polyprenyl-PP) => ubiquinol (module M00117, partly present):
(1) Chorismate <=> 4-Hydroxybenzoate. 4-Hydroxybenzoate + Pyruvate <=> Chorismate (R01302, EC 4.1.3.40). Catalysed by chorismate lyase: albXX (XALC_1522); chorismate lyase / 3-hydroxybenzoate synthase: XALC_0126.
(2) 4-Hydroxybenzoate + all-trans-Polyprenyl diphosphate => 4-Hydroxy-3-polyprenylbenzoate. all-trans-Polyprenyl diphosphate + 4-Hydroxybenzoate <=> 4-Hydroxy-3-polyprenylbenzoate + Diphosphate (R05000, EC 2.5.1.39). Catalysed by 4-hydroxybenzoate polyprenyltransferase: ubiA (XALC_0356).
(3) 4-Hydroxy-3-polyprenylbenzoate => 2-Polyprenylphenol. Reaction R04985. No gene is listed for this step.
(4) 2-Polyprenylphenol => 2-Polyprenyl-6-hydroxyphenol. Reaction R08768. No gene is listed for this step.
(5) 2-Polyprenyl-6-hydroxyphenol => 2-Polyprenyl-6-methoxyphenol. 2-Polyprenyl-6-hydroxyphenol + S-Adenosyl-L-methionine <=> 2-Polyprenyl-6-methoxyphenol + S-Adenosyl-L-homocysteine (R08769, EC 2.1.1.222). Catalysed by 2-polyprenyl-6-hydroxyphenyl methylase / 3-demethylubiquinone-9 3-methyltransferase: ubiG (XALC_1919).
(6) 2-Polyprenyl-6-methoxyphenol => 2-Methoxy-6-all-trans-polyprenyl-1,4-benzoquinol. 2-Polyprenyl-6-methoxyphenol + Oxygen <=> 2-Methoxy-6-all-trans-polyprenyl-1,4-benzoquinol + H2O (R12658, EC 1.14.13.-). Catalysed by 2-octaprenyl-6-methoxyphenol hydroxylase: XALC_2754.
(7) 2-Methoxy-6-all-trans-polyprenyl-1,4-benzoquinol => 5-Methoxy-2-methyl-3-(all-trans-polyprenyl)benzene-1,4-diol. S-Adenosyl-L-methionine + 2-Methoxy-6-all-trans-polyprenyl-1,4-benzoquinol <=> S-Adenosyl-L-homocysteine + 5-Methoxy-2-methyl-3-(all-trans-polyprenyl)benzene-1,4-diol (R09737, EC 2.1.1.201). Catalysed by demethylmenaquinone methyltransferase / 2-methoxy-6-polyprenyl-1,4-benzoquinol methylase: ubiE (XALC_2571).
(8) 5-Methoxy-2-methyl-3-(all-trans-polyprenyl)benzene-1,4-diol => 3-Demethylubiquinol. 5-Methoxy-2-methyl-3-(all-trans-polyprenyl)benzene-1,4-diol + Reduced acceptor + Oxygen <=> 3-Demethylubiquinol + Acceptor + H2O (R12067, EC 1.14.99.60). Catalysed by 3-demethoxyubiquinol 3-hydroxylase: XALC_2753; 3-demethoxyubiquinol 3-hydroxylase: XALC_0289.
(9) 3-Demethylubiquinol => Ubiquinol. S-Adenosyl-L-methionine + 3-Demethylubiquinol <=> S-Adenosyl-L-homocysteine + Ubiquinol (R12657, EC 2.1.1.64). Catalysed by 2-polyprenyl-6-hydroxyphenyl methylase / 3-demethylubiquinone-9 3-methyltransferase: ubiG.

NAD biosynthesis, tryptophan => quinolinate => NAD (module M00912, partly present):
(1) L-Tryptophan => L-Formylkynurenine. L-Tryptophan + Oxygen <=> L-Formylkynurenine (R00678, EC 1.13.11.11). Catalysed by tryptophan 2,3-dioxygenase: XALC_2742.
(2) L-Formylkynurenine => L-Kynurenine. Reaction R01959. No gene is listed for this step.
(3) L-Kynurenine => 3-Hydroxy-L-kynurenine. L-Kynurenine + Oxygen + NADPH + H+ <=> 3-Hydroxy-L-kynurenine + NADP+ + H2O (R01960, EC 1.14.13.9). Catalysed by kynurenine 3-monooxygenase: XALC_1755.
(4) 3-Hydroxy-L-kynurenine => 3-Hydroxyanthranilate. 3-Hydroxy-L-kynurenine + H2O <=> 3-Hydroxyanthranilate + L-Alanine (R02668, EC 3.7.1.3). Catalysed by kynureninase: XALC_1754.
(5) 3-Hydroxyanthranilate => 2-Amino-3-carboxymuconate semialdehyde. 3-Hydroxyanthranilate + Oxygen <=> 2-Amino-3-carboxymuconate semialdehyde (R02665, EC 1.13.11.6). Catalysed by 3-hydroxyanthranilate 3,4-dioxygenase: XALC_1752.
(6) 2-Amino-3-carboxymuconate semialdehyde => Quinolinate. Quinolinate + H2O <=> 2-Amino-3-carboxymuconate semialdehyde (R04293). Non-enzymatic.
(7) Quinolinate => Nicotinate D-ribonucleotide. Nicotinate D-ribonucleotide + Diphosphate + CO2 <=> Quinolinate + 5-Phospho-alpha-D-ribose 1-diphosphate (R03348, EC 2.4.2.19). Catalysed by nicotinate-nucleotide pyrophosphorylase (carboxylating): nadC (XALC_1270).
(8) Nicotinate D-ribonucleotide => Deamino-NAD+. ATP + Nicotinate D-ribonucleotide <=> Diphosphate + Deamino-NAD+ (R03005, EC 2.7.7.18). Catalysed by nicotinate-nucleotide adenylyltransferase: nadD (XALC_2477).
(9) Deamino-NAD+ => NAD+. ATP + Deamino-NAD+ + L-Glutamine + H2O <=> AMP + Diphosphate + NAD+ + L-Glutamate (R00257, EC 6.3.5.1). Catalysed by NAD+ synthase (glutamine-hydrolysing): XALC_0688.

De novo pyrimidine biosynthesis, glutamine (+ PRPP) => UMP (module M00051, partly present):
(1) L-Glutamine => Carbamoyl phosphate. 2 ATP + L-Glutamine + HCO3- + H2O <=> 2 ADP + Orthophosphate + L-Glutamate + Carbamoyl phosphate (R00575, EC 6.3.5.5). Catalysed by carbamoyl-phosphate synthase large subunit: carB (XALC_1339); carbamoyl-phosphate synthase small subunit: carA (XALC_1338).
(2) Carbamoyl phosphate => N-Carbamoyl-L-aspartate. Carbamoyl phosphate + L-Aspartate <=> Orthophosphate + N-Carbamoyl-L-aspartate (R01397, EC 2.1.3.2). Catalysed by aspartate carbamoyltransferase catalytic subunit: PyrB (XALC_2155).
(3) N-Carbamoyl-L-aspartate => (S)-Dihydroorotate. (S)-Dihydroorotate + H2O <=> N-Carbamoyl-L-aspartate (R01993, EC 3.5.2.3). Catalysed by dihydroorotase: pyrC (XALC_1913).
(4) (S)-Dihydroorotate => Orotate. (S)-Dihydroorotate + Quinone <=> Orotate + Hydroquinone (R01868, EC 1.3.5.2). Catalysed by dihydroorotate dehydrogenase: XALC_1218.
(5) Orotate + 5-Phospho-alpha-D-ribose 1-diphosphate => Orotidine 5'-phosphate. Orotidine 5'-phosphate + Diphosphate <=> Orotate + 5-Phospho-alpha-D-ribose 1-diphosphate (R01870, EC 2.4.2.10). Catalysed by orotate phosphoribosyltransferase: pyrE (XALC_0377).
(6) Orotidine 5'-phosphate => UMP. Orotidine 5'-phosphate <=> UMP + CO2 (R00965, EC 4.1.1.23). Catalysed by orotidine-5'-phosphate decarboxylase: pyrF (XALC_0047).

Thiamine biosynthesis, prokaryotes, AIR (+ DXP/tyrosine) => TMP/TPP (module M00127, partly present):
(1) Sulfur-carrier protein => Adenylyl-[sulfur-carrier protein]. Reaction R07459. No gene is listed for this step.
(2) Adenylyl-[sulfur-carrier protein] => Thiocarboxy-[sulfur-carrier protein]. Reaction R07461. No gene is listed for this step.
(3) New starting compound: L-Tyrosine => Iminoglycine. Reaction R10246. No gene is listed for this step.
(4) 1-Deoxy-D-xylulose 5-phosphate + Iminoglycine + Thiocarboxy-[sulfur-carrier protein] => 2-[(2R,5Z)-2-Carboxy-4-methylthiazol-5(2H)-ylidene]ethyl phosphate. 1-Deoxy-D-xylulose 5-phosphate + Iminoglycine + Thiocarboxy-[sulfur-carrier protein] <=> 2-[(2R,5Z)-2-Carboxy-4-methylthiazol-5(2H)-ylidene]ethyl phosphate + Sulfur-carrier protein + 2 H2O (R10247, EC 2.8.1.10). Catalysed by thiazole synthase: ThiG (XALC_2262).
(5) 2-[(2R,5Z)-2-Carboxy-4-methylthiazol-5(2H)-ylidene]ethyl phosphate => 2-(2-Carboxy-4-methylthiazol-5-yl)ethyl phosphate. Reaction R09977. No gene is listed for this step.
(6) New starting compound: Aminoimidazole ribotide => 4-Amino-2-methyl-5-(phosphooxymethyl)pyrimidine. Aminoimidazole ribotide + S-Adenosyl-L-methionine <=> 4-Amino-2-methyl-5-(phosphooxymethyl)pyrimidine + 5'-Deoxyadenosine + L-Methionine + Formate + CO (R03472, EC 4.1.99.17). Catalysed by phosphomethylpyrimidine synthase: thiC (XALC_0761).
(7) 4-Amino-2-methyl-5-(phosphooxymethyl)pyrimidine => 4-Amino-5-hydroxymethyl-2-methylpyrimidine diphosphate. ATP + 4-Amino-2-methyl-5-(phosphooxymethyl)pyrimidine <=> ADP + 4-Amino-5-hydroxymethyl-2-methylpyrimidine diphosphate (R04509, EC 2.7.4.7). Catalysed by hydroxymethylpyrimidine/phosphomethylpyrimidine kinase: thiD (XALC_1178).
(8) 4-Amino-5-hydroxymethyl-2-methylpyrimidine diphosphate + 2-(2-Carboxy-4-methylthiazol-5-yl)ethyl phosphate => Thiamin monophosphate. 4-Amino-5-hydroxymethyl-2-methylpyrimidine diphosphate + 2-(2-Carboxy-4-methylthiazol-5-yl)ethyl phosphate <=> Thiamin monophosphate + Diphosphate + CO2 (R10712, EC 2.5.1.3). Catalysed by thiamine-phosphate pyrophosphorylase: thiE (XALC_0778).
(9) Thiamin monophosphate => Thiamin diphosphate. ATP + Thiamin monophosphate <=> ADP + Thiamin diphosphate (R00617, EC 2.7.4.16). Catalysed by thiamine-monophosphate kinase: XALC_2835.

Pyridoxal phosphate biosynthesis, erythrose-4P => pyridoxal-P (module M00124, partly present):
(1) D-Erythrose 4-phosphate <=> 4-Phospho-D-erythronate. Reaction R01825. No gene is listed for this step.
(2) 4-Phospho-D-erythronate <=> 2-Oxo-3-hydroxy-4-phosphobutanoate. Reaction R04210. No gene is listed for this step.
(3) 2-Oxo-3-hydroxy-4-phosphobutanoate <=> O-Phospho-4-hydroxy-L-threonine. O-Phospho-4-hydroxy-L-threonine + 2-Oxoglutarate <=> 2-Oxo-3-hydroxy-4-phosphobutanoate + L-Glutamate (R05085, EC 2.6.1.52). Catalysed by phosphoserine aminotransferase: serC (XALC_1704).
(4) O-Phospho-4-hydroxy-L-threonine => 2-Amino-3-oxo-4-phosphonooxybutyrate. O-Phospho-4-hydroxy-L-threonine + NAD+ <=> 2-Amino-3-oxo-4-phosphonooxybutyrate + NADH + H+ (R05681, EC 1.1.1.262). Catalysed by 4-hydroxythreonine-4-phosphate dehydrogenase: pdxA (XALC_2763).
(5) 2-Amino-3-oxo-4-phosphonooxybutyrate => 3-Amino-2-oxopropyl phosphate. 2-Amino-3-oxo-4-phosphonooxybutyrate <=> 3-Amino-2-oxopropyl phosphate + CO2 (R07406, EC 1.1.1.262). Catalysed by 4-hydroxythreonine-4-phosphate dehydrogenase: pdxA.
(6) 3-Amino-2-oxopropyl phosphate => Pyridoxine phosphate. 3-Amino-2-oxopropyl phosphate + 1-Deoxy-D-xylulose 5-phosphate <=> Pyridoxine phosphate + Orthophosphate + 2 H2O (R05838, EC 2.6.99.2). Catalysed by pyridoxine 5-phosphate synthase: pdxJ (XALC_0013).
(7) Pyridoxine phosphate => Pyridoxal phosphate. Pyridoxine phosphate + Oxygen <=> Hydrogen peroxide + Pyridoxal phosphate (R00278, EC 1.4.3.5). Catalysed by pyridoxamine 5'-phosphate oxidase: XALC_2164.

C1-unit interconversion, prokaryotes (module M00140, partly present):
(1) Tetrahydrofolate => 5,10-Methylenetetrahydrofolate. 5,10-Methylenetetrahydrofolate + Glycine + H2O <=> Tetrahydrofolate + L-Serine (R00945, EC 2.1.2.1). Catalysed by glycine hydroxymethyltransferase: glyA (XALC_2843).
(2) 5,10-Methylenetetrahydrofolate <=> 5,10-Methenyltetrahydrofolate. 5,10-Methylenetetrahydrofolate + NADP+ <=> 5,10-Methenyltetrahydrofolate + NADPH (R01220, EC 1.5.1.5). Catalysed by methylenetetrahydrofolate dehydrogenase (NADP+) / methenyltetrahydrofolate cyclohydrolase: folD (XALC_1581).
(3) 5,10-Methenyltetrahydrofolate <=> 10-Formyltetrahydrofolate. 5,10-Methenyltetrahydrofolate + H2O <=> 10-Formyltetrahydrofolate + H+ (R01655, EC 3.5.4.9). Catalysed by methylenetetrahydrofolate dehydrogenase (NADP+) / methenyltetrahydrofolate cyclohydrolase: folD.
(4) 10-Formyltetrahydrofolate => Tetrahydrofolate. Reaction R00943. No gene is listed for this step.

Further reactions:
* Uroporphyrinogen III => Precorrin 2. 2 S-Adenosyl-L-methionine + Uroporphyrinogen III <=> 2 S-Adenosyl-L-homocysteine + Precorrin 2 (R03194, EC 2.1.1.107). Catalysed by uroporphyrin-III C-methyltransferase: XALC_3084.
* 1,4-Dihydroxy-2-naphthoyl-CoA => 1,4-Dihydroxy-2-naphthoate. 1,4-Dihydroxy-2-naphthoyl-CoA + H2O <=> 1,4-Dihydroxy-2-naphthoate + CoA (R07262, EC 3.1.2.28). Catalysed by 1,4-dihydroxy-2-naphthoyl-CoA hydrolase: albIII (XALC_1531), XALC_3099.
* Demethylmenaquinol => Menaquinol. Demethylmenaquinol + S-Adenosyl-L-methionine <=> Menaquinol + S-Adenosyl-L-homocysteine (R09736, EC 2.1.1.163). Catalysed by demethylmenaquinone methyltransferase / 2-methoxy-6-polyprenyl-1,4-benzoquinol methylase: ubiE.
* Cob(II)yrinate a,c diamide => Adenosyl cobyrinate a,c diamide. 2 ATP + 2 Cob(II)yrinate a,c diamide + [Reduced NADPH---hemoprotein reductase] <=> 2 Triphosphate + 2 Adenosyl cobyrinate a,c diamide + [Oxidized NADPH---hemoprotein reductase] (R12184, EC 2.5.1.17). Catalysed by cob(I)alamin adenosyltransferase: XALC_2759.
* Coproporphyrin III => Fe-coproporphyrin III. Fe-coproporphyrin III + 2 H+ <=> Coproporphyrin III + Fe2+ (R11329, EC 4.99.1.9). Catalysed by protoporphyrin/coproporphyrin ferrochelatase: hemH.
* D-Glucose 1-phosphate => UDP-glucose. UTP + D-Glucose 1-phosphate <=> Diphosphate + UDP-glucose (R00289, EC 2.7.7.9). Catalysed by UTP--glucose-1-phosphate uridylyltransferase: galU (XALC_1596).
* UDP-glucose => UDP-glucuronate. UDP-glucose + H2O + 2 NAD+ <=> UDP-glucuronate + 2 NADH + 2 H+ (R00286, EC 1.1.1.22). Catalysed by UDPglucose 6-dehydrogenase: ugd (XALC_1655).
* 8-Amino-7-(carboxyamino)nonanoate => Dethiobiotin. 8-Amino-7-(carboxyamino)nonanoate + ATP <=> Dethiobiotin + ADP + Orthophosphate (R12934, EC 6.3.3.3). Catalysed by dethiobiotin synthetase: bioD.
* Chorismate => 4-Amino-4-deoxychorismate. Chorismate + L-Glutamine <=> 4-Amino-4-deoxychorismate + L-Glutamate (R01716, EC 2.6.1.85). Catalysed by para-aminobenzoate synthetase: albXVII (XALC_1519).
* Phylloquinone => Phylloquinol. Phylloquinone + NADH + H+ <=> Phylloquinol + NAD+ (R03816, EC 1.6.5.2). Catalysed by NAD(P)H dehydrogenase (quinone): wrbA (XALC_0479), XALC_2956; NAD(P)H dehydrogenase (quinone): XALC_3168.
* Heme => Heme O. Heme + H2O + trans,trans-Farnesyl diphosphate <=> Heme O + Diphosphate (R07411, EC 2.5.1.141). Catalysed by heme o synthase: XALC_0409.
* Heme O => Heme A. Heme O + H2O + 2 Acceptor <=> Heme A + 2 Reduced acceptor (R07412, EC 1.17.99.9). Catalysed by heme a synthase: XALC_0408.
* GTP => 7,8-Dihydroneopterin 3'-triphosphate. GTP + H2O <=> 7,8-Dihydroneopterin 3'-triphosphate + Formate (R00424, EC 3.5.4.16). Catalysed by GTP cyclohydrolase IA: folE; GTP cyclohydrolase IB: XALC_1200.
* 7,8-Dihydroneopterin 3'-triphosphate => 6-Pyruvoyltetrahydropterin. 7,8-Dihydroneopterin 3'-triphosphate <=> 6-Pyruvoyltetrahydropterin + Triphosphate (R04286, EC 4.2.3.12). Catalysed by 6-pyruvoyltetrahydropterin/6-carboxytetrahydropterin synthase: ptpS (XALC_2721).
* 4-Methyl-5-(2-phosphooxyethyl)thiazole + 4-Amino-5-hydroxymethyl-2-methylpyrimidine diphosphate => Thiamin monophosphate. 4-Amino-5-hydroxymethyl-2-methylpyrimidine diphosphate + 4-Methyl-5-(2-phosphooxyethyl)thiazole <=> Diphosphate + Thiamin monophosphate (R03223, EC 2.5.1.3). Catalysed by thiamine-phosphate pyrophosphorylase: thiE.
* Menaquinone => Menaquinol. Menaquinone + H+ + NADH <=> Menaquinol + NAD+ (R02964, EC 1.6.5.2). Catalysed by NAD(P)H dehydrogenase (quinone): wrbA, XALC_2956; NAD(P)H dehydrogenase (quinone): XALC_3168.
* NAD+ => NADP+. ATP + NAD+ <=> ADP + NADP+ (R00104, EC 2.7.1.23). Catalysed by NAD+ kinase: ppnK (XALC_1760).
* Dihydrofolate <=> Folate. Dihydrofolate + NAD+ <=> Folate + NADH + H+ (R02235, EC 1.5.1.3). Catalysed by dihydrofolate reductase: XALC_2767.
* Folate => Tetrahydrofolate. Tetrahydrofolate + 2 NAD+ <=> Folate + 2 NADH + 2 H+ (R00937, EC 1.5.1.3). Catalysed by dihydrofolate reductase: XALC_2767.
* Tetrahydrofolate <=> THF-L-glutamate. ATP + Tetrahydrofolate + L-Glutamate <=> ADP + Orthophosphate + THF-L-glutamate (R00942, EC 6.3.2.17). Catalysed by dihydrofolate synthase / folylpolyglutamate synthase: folC.
* Folate => Tetrahydrofolate. Tetrahydrofolate + 2 NADP+ <=> Folate + 2 NADPH + 2 H+ (R00940, EC 1.5.1.3). Catalysed by dihydrofolate reductase: XALC_2767.
* Dihydrofolate <=> Folate. Dihydrofolate + NADP+ <=> Folate + NADPH + H+ (R02236, EC 1.5.1.3). Catalysed by dihydrofolate reductase: XALC_2767.
* UDP-glucuronate <=> UDP-D-galacturonate (R01385, EC 5.1.3.6). Catalysed by UDP-glucuronate 4-epimerase: gla (XALC_0106).
* 4-Amino-5-hydroxymethyl-2-methylpyrimidine => 4-Amino-2-methyl-5-(phosphooxymethyl)pyrimidine. ATP + 4-Amino-5-hydroxymethyl-2-methylpyrimidine <=> ADP + 4-Amino-2-methyl-5-(phosphooxymethyl)pyrimidine (R03471, EC 2.7.1.49). Catalysed by hydroxymethylpyrimidine/phosphomethylpyrimidine kinase: thiD.
* Enzyme N6-(dihydrolipoyl)lysine <=> Enzyme N6-(lipoyl)lysine. Enzyme N6-(dihydrolipoyl)lysine + NAD+ <=> Enzyme N6-(lipoyl)lysine + NADH + H+ (R07618, EC 1.8.1.4). Catalysed by dihydrolipoyl dehydrogenase: lpd (XALC_1670), lpdA (XALC_2914).
* L-Methionine => S-Adenosyl-L-methionine. Orthophosphate + Diphosphate + S-Adenosyl-L-methionine <=> ATP + L-Methionine + H2O (R00177, EC 2.5.1.6). Catalysed by S-adenosylmethionine synthetase: metK (XALC_2787).
* Cob(I)alamin => Cobamide coenzyme. ATP + Cob(I)alamin <=> Triphosphate + Cobamide coenzyme (R01492, EC 2.5.1.17). Catalysed by cob(I)alamin adenosyltransferase: XALC_2759.
* Biopterin => Tetrahydrobiopterin. Tetrahydrobiopterin + 2 NADP+ <=> Biopterin + 2 NADPH + 2 H+ (R01812, EC 1.5.1.33). Catalysed by pteridine reductase: XALC_0833.
* 3-(4-Hydroxyphenyl)pyruvate => Homogentisate. 3-(4-Hydroxyphenyl)pyruvate + Oxygen <=> Homogentisate + CO2 (R02521, EC 1.13.11.27). Catalysed by 4-hydroxyphenylpyruvate dioxygenase: XALC_2738.
* Biopterin => 7,8-Dihydrobiopterin. 7,8-Dihydrobiopterin + NADP+ <=> Biopterin + NADPH + H+ (R12644, EC 1.5.1.33). Catalysed by pteridine reductase: XALC_0833.
* 7,8-Dihydrobiopterin => Tetrahydrobiopterin. Tetrahydrobiopterin + NADP+ <=> 7,8-Dihydrobiopterin + NADPH + H+ (R11765, EC 1.5.1.3, 1.5.1.33). Catalysed by dihydrofolate reductase: XALC_2767; pteridine reductase: XALC_0833.
* THF-polyglutamate <=> THF-polyglutamate. ATP + THF-polyglutamate(n) + L-Glutamate <=> ADP + Orthophosphate + THF-polyglutamate(n+1) (R04241, EC 6.3.2.17). Catalysed by dihydrofolate synthase / folylpolyglutamate synthase: folC.

Modules complete in this genome:
* Riboflavin biosynthesis, plants and bacteria, GTP => riboflavin/FMN/FAD (M00125)
* Tetrahydrofolate biosynthesis, GTP => THF (M00126)
* Adenine ribonucleotide biosynthesis, IMP => ADP,ATP (M00049)
* Pyrimidine ribonucleotide biosynthesis, UMP => UDP/UTP,CDP/CTP (M00052)
* Glutathione biosynthesis, glutamate => glutathione (M00118)
* Pantothenate biosynthesis, valine/L-aspartate => pantothenate (M00119)
* Coenzyme A biosynthesis, pantothenate => CoA (M00120)
* Heme biosynthesis, plants and bacteria, glutamate => heme (M00121)
* Biotin biosynthesis, pimeloyl-ACP/CoA => biotin (M00123)
* Lipoic acid biosynthesis, plants and bacteria, octanoyl-ACP => dihydrolipoyl-E2/H (M00881)
* Molybdenum cofactor biosynthesis, GTP => molybdenum cofactor (M00880)
